Amino sugar and nucleotide sugar metabolism - Bacillus thuringiensis BMB171
KEGG pathway btb00520
Organism: Bacillus thuringiensis BMB171 (Prokaryotes > Bacteria > Bacilli > Bacillus)
Projected from a reference pathway through KEGG orthologs, so not all of it need apply to this organism.
Class: Metabolism > Glycan biosynthesis and metabolism

[UDP-MurNAc biosynthesis, Fru-6P => UDP-MurNAc (module M00995, complete in this genome)]
(1) D-Fructose 6-phosphate => D-Glucosamine 6-phosphate. L-Glutamine + D-Fructose 6-phosphate <=> L-Glutamate + D-Glucosamine 6-phosphate (R00768, EC 2.6.1.16). Catalysed by glutamine---fructose-6-phosphate transaminase (isomerizing): glmS (BMB171_C0152).
(2) D-Glucosamine 6-phosphate <=> alpha-D-Glucosamine 1-phosphate. alpha-D-Glucosamine 1-phosphate <=> D-Glucosamine 6-phosphate (R02060, EC 5.4.2.10). Catalysed by phosphoglucosamine mutase: glmM (BMB171_C0151).
(3) alpha-D-Glucosamine 1-phosphate => N-Acetyl-alpha-D-glucosamine 1-phosphate. Acetyl-CoA + alpha-D-Glucosamine 1-phosphate <=> CoA + N-Acetyl-alpha-D-glucosamine 1-phosphate (R05332, EC 2.3.1.157). Catalysed by bifunctional UDP-N-acetylglucosamine pyrophosphorylase / glucosamine-1-phosphate N-acetyltransferase: gcaD (BMB171_C0043).
(4) N-Acetyl-alpha-D-glucosamine 1-phosphate => UDP-N-acetyl-alpha-D-glucosamine. UTP + N-Acetyl-alpha-D-glucosamine 1-phosphate <=> Diphosphate + UDP-N-acetyl-alpha-D-glucosamine (R00416, EC 2.7.7.23). Catalysed by bifunctional UDP-N-acetylglucosamine pyrophosphorylase / glucosamine-1-phosphate N-acetyltransferase: gcaD.
(5) UDP-N-acetyl-alpha-D-glucosamine => UDP-N-acetyl-3-(1-carboxyvinyl)-D-glucosamine. Phosphoenolpyruvate + UDP-N-acetyl-alpha-D-glucosamine <=> UDP-N-acetyl-3-(1-carboxyvinyl)-D-glucosamine + Orthophosphate (R00660, EC 2.5.1.7). Catalysed by UDP-N-acetylglucosamine 1-carboxyvinyltransferase: murA1 (BMB171_C4887), murA2 (BMB171_C4930).
(6) UDP-N-acetyl-3-(1-carboxyvinyl)-D-glucosamine => UDP-N-acetylmuramate. UDP-N-acetylmuramate + NAD+ <=> UDP-N-acetyl-3-(1-carboxyvinyl)-D-glucosamine + NADH + H+ (R03191, EC 1.3.1.98). Catalysed by UDP-N-acetylmuramate dehydrogenase: murB (BMB171_C3573), murB2 (BMB171_C4678). Alternatively: UDP-N-acetylmuramate + NADP+ <=> UDP-N-acetyl-3-(1-carboxyvinyl)-D-glucosamine + NADPH + H+ (R03192, EC 1.3.1.98). Catalysed by UDP-N-acetylmuramate dehydrogenase: murB, murB2.

[UDP-Glc biosynthesis, Glc => UDP-Glc (module M00549, complete in this genome)]
(1) alpha-D-Glucose => alpha-D-Glucose 6-phosphate. ATP + alpha-D-Glucose <=> ADP + alpha-D-Glucose 6-phosphate (R01786, EC 2.7.1.2). Catalysed by glucokinase: glcK (BMB171_C3931).
(2) alpha-D-Glucose 6-phosphate <=> D-Glucose 1-phosphate. D-Glucose 1-phosphate <=> alpha-D-Glucose 6-phosphate (R00959, EC 5.4.2.2). Catalysed by phosphoglucomutase: BMB171_C4534.
(3) D-Glucose 1-phosphate <=> UDP-glucose. UTP + D-Glucose 1-phosphate <=> Diphosphate + UDP-glucose (R00289, EC 2.7.7.9). Catalysed by UTP--glucose-1-phosphate uridylyltransferase: gtaB (BMB171_C4533), galU (BMB171_C4874).

[GDP-Man biosynthesis, Man => GDP-Man (module M01015, partly present)]
(1) D-Mannose => D-Mannose 6-phosphate. Reaction R01326. No gene is listed for this step.
(2) D-Mannose 6-phosphate <=> D-Mannose 1-phosphate (R01818, EC 5.4.2.8). Catalysed by mannose-1-phosphate guanylyltransferase / phosphomannomutase: BMB171_C3934.
(3) D-Mannose 1-phosphate <=> GDP-mannose. GTP + D-Mannose 1-phosphate <=> Diphosphate + GDP-mannose (R00885, EC 2.7.7.13). Catalysed by mannose-1-phosphate guanylyltransferase / phosphomannomutase: BMB171_C3934.

[Further reactions]
* 1,6-Anhydro-N-acetyl-beta-muramate => N-Acetylmuramic acid 6-phosphate. ATP + 1,6-Anhydro-N-acetyl-beta-muramate + H2O <=> ADP + N-Acetylmuramic acid 6-phosphate (R12755, EC 2.7.1.170). Catalysed by anhydro-N-acetylmuramic acid kinase: anmK (BMB171_C2156).
* UDP-glucose => UDP-glucuronate. UDP-glucose + H2O + 2 NAD+ <=> UDP-glucuronate + 2 NADH + 2 H+ (R00286, EC 1.1.1.22). Catalysed by UDPglucose 6-dehydrogenase: ugd (BMB171_C4793).
* UDP-glucose <=> UDP-alpha-D-galactose (R00291, EC 5.1.3.2). Catalysed by UDP-glucose 4-epimerase: BMB171_C0260, galE_1 (BMB171_C5044).
* D-Glucosamine 6-phosphate => D-Fructose 6-phosphate. D-Glucosamine 6-phosphate + H2O <=> D-Fructose 6-phosphate + Ammonia (R00765, EC 3.5.99.6). Catalysed by glucosamine-6-phosphate deaminase: nagB (BMB171_C3717).
* UDP-N-acetyl-alpha-D-glucosamine <=> UDP-N-acetyl-D-mannosamine (R00420, EC 5.1.3.14). Catalysed by UDP-N-acetylglucosamine 2-epimerase (non-hydrolysing): BMB171_C4792.
* Chitin => N-Acetyl-D-glucosamine. Chitin + H2O <=> N-Acetyl-D-glucosamine + Chitin (R01206, EC 3.2.1.14). Catalysed by chitinase: BMB171_C0370, chi36 (BMB171_C3398).
* N-Acetyl-D-glucosamine 6-phosphate => D-Glucosamine 6-phosphate. N-Acetyl-D-glucosamine 6-phosphate + H2O <=> D-Glucosamine 6-phosphate + Acetate (R02059, EC 3.5.1.25). Catalysed by N-acetylglucosamine-6-phosphate deacetylase: nagA (BMB171_C3718).
* N-Acetyl-D-glucosamine => N-Acetyl-D-glucosamine 6-phosphate. Protein N(pi)-phospho-L-histidine + N-Acetyl-D-glucosamine <=> Protein histidine + N-Acetyl-D-glucosamine 6-phosphate (R05199, EC 2.7.1.193). Catalysed by sugar PTS system EIIA component: BMB171_C4917; N-acetylglucosamine PTS system EIICBA or EIICB component: BMB171_C0426.
* Chitin => Chitobiose. Chitin + H2O <=> Chitobiose + Chitin (R02334, EC 3.2.1.14). Catalysed by chitinase: BMB171_C0370, chi36.
* N-Acetylmuramic acid 6-phosphate <=> N-Acetyl-D-glucosamine 6-phosphate. (R)-Lactate + N-Acetyl-D-glucosamine 6-phosphate <=> N-Acetylmuramic acid 6-phosphate + H2O (R08555, EC 4.2.1.126). Catalysed by N-acetylmuramic acid 6-phosphate etherase: murQ (BMB171_C0721).
* N-Acetylmuramate => N-Acetylmuramic acid 6-phosphate. N-Acetylmuramate + Protein N(pi)-phospho-L-histidine <=> N-Acetylmuramic acid 6-phosphate + Protein histidine (R08559, EC 2.7.1.192). Catalysed by sugar PTS system EIIA component: BMB171_C4917.
* alpha-D-Glucose 6-phosphate <=> beta-D-Fructose 6-phosphate (R02740, EC 5.3.1.9). Catalysed by glucose-6-phosphate isomerase: pgi (BMB171_C4513).
* alpha-D-Glucose 6-phosphate <=> D-Fructose 6-phosphate (R13199, EC 5.3.1.9). Catalysed by glucose-6-phosphate isomerase: pgi.
* D-Glucose 1-phosphate <=> ADP-glucose. ATP + D-Glucose 1-phosphate <=> Diphosphate + ADP-glucose (R00948, EC 2.7.7.27). Catalysed by glucose-1-phosphate adenylyltransferase: glgD (BMB171_C4504), glgC (BMB171_C4505).
* D-Glucose 1-phosphate <=> CDP-glucose. CTP + D-Glucose 1-phosphate <=> Diphosphate + CDP-glucose (R00956, EC 2.7.7.33). Catalysed by glucose-1-phosphate cytidylyltransferase: rfbF (BMB171_C3047), BMB171_C3187.
* D-Glucose 1-phosphate => dTDP-glucose. dTTP + D-Glucose 1-phosphate <=> Diphosphate + dTDP-glucose (R02328, EC 2.7.7.24). Catalysed by glucose-1-phosphate thymidylyltransferase: BMB171_C1072, BMB171_C4865.
* D-Fructose => D-Fructose 6-phosphate. ATP + D-Fructose <=> ADP + D-Fructose 6-phosphate (R00760, EC 2.7.1.4). Catalysed by fructokinase: BMB171_C0659.
* D-Glucose => alpha-D-Glucose 6-phosphate. Protein N(pi)-phospho-L-histidine + D-Glucose <=> Protein histidine + alpha-D-Glucose 6-phosphate (R02738, EC 2.7.1.199). Catalysed by sugar PTS system EIIA component: BMB171_C4917; glucose PTS system EIICBA or EIICB component: ptsG (BMB171_C3713).

[Modules complete in this genome]
* UDP-Glc biosynthesis, Glc => UDP-Glc (M00549)
* UDP-GlcNAc biosynthesis, prokaryotes, Fru-6P => UDP-GlcNAc (M00909)
* UDP-MurNAc biosynthesis, Fru-6P => UDP-MurNAc (M00995)
